CoA synthesis in Escherichia coli KTE237
Subsystem of AGORA2 Escherichia coli KTE237, a genome-scale metabolic model of Escherichia coli KTE237, version 2.01. It holds 13 reactions and 11 genes.

1. ATP:Pantothenate 4-Phosphotransferase, EC 2.7.1.33
   ATP + pantetheine <-> ADP + proton + Pantetheine 4-phosphate  (cytosol)
   Genes: 1181781.3.4943_7.peg
   MetaNetX MNXR5843

2. Phosphopantetheine Adenylyltransferase (Ec 2.7.7.3)
   ATP + proton + Pantetheine 4-phosphate -> Dephospho-CoA + Diphosphate  (cytosol)
   Genes: 1181781.3.4477_15.peg
   MetaNetX MNXR4514

3. Dephospho Coenzyme A Kinase, EC 2.7.1.24
   ATP + Dephospho-CoA -> ADP + Coenzyme A + proton  (cytosol)
   Genes: 1181781.3.307_12.peg
   Rhea 18248; KEGG R00130; MetaNetX MNXR97762

4. 2 dehydropantoate formaldehyde lyase 3 methyl 2 oxobutanoate forming
   2-Dehydropantoate <-> 3-methyl-2-oxobutanoate + formaldehyde  (cytosol)
   Genes: A199_RS01355
   MetaNetX MNXR7147

5. 3-methyl-2-oxobutanoate hydroxymethyltransferase, EC 2.1.2.11
   3-methyl-2-oxobutanoate + Water + 5,10-Methylenetetrahydrofolate -> 2-Dehydropantoate + 5,6,7,8-Tetrahydrofolate  (cytosol)
   Genes: 1181781.3.340.peg
   MetaNetX MNXR3626

6. 2-dehydropantoate 2-reductase, EC 1.1.1.169
   2-Dehydropantoate + proton + Nicotinamide adenine dinucleotide phosphate - reduced -> Nicotinamide adenine dinucleotide phosphate + (R)-Pantoate  (cytosol)
   Genes: 1181781.3.644.peg

7. pantothenate synthase, EC 6.3.2.1
   beta-alanine + ATP + (R)-Pantoate -> AMP + proton + (R)-Pantothenate + Diphosphate  (cytosol)
   Genes: 1181781.3.339.peg
   MetaNetX MNXR4088

8. Pantothenate Kinase, EC 2.7.1.33
   ATP + (R)-Pantothenate -> D-4-Phosphopantothenate + ADP + proton  (cytosol)
   Genes: 1181781.3.4943_7.peg
   Rhea 16376; KEGG R03018; MetaNetX MNXR103050

9. Phosphopantothenate-Cysteine Ligase, EC 6.3.2.-, 6.3.2.5
   D-4-Phosphopantothenate + ATP + L-cysteine -> N-((R)-4-Phosphopantothenoyl)-L-cysteine + AMP + proton + Diphosphate  (cytosol)
   Genes: A199_RS03680
   Rhea 25159; KEGG R04230; MetaNetX MNXR103120

10. Phosphopantothenoylcysteine Decarboxylase, EC 4.1.1.36
   N-((R)-4-Phosphopantothenoyl)-L-cysteine + proton -> Carbon dioxide + Pantetheine 4-phosphate  (cytosol)
   Genes: 1181781.3.4482.peg
   Rhea 16796; KEGG R03269; MetaNetX MNXR103098

11. (R)-4-Phosphopantothenate:L-Cysteine Ligase Ec:6.3.2.5
   D-4-Phosphopantothenate + CTP + L-cysteine -> N-((R)-4-Phosphopantothenoyl)-L-cysteine + CMP + proton + Diphosphate  (cytosol)
   Genes: 1181781.3.4482.peg
   MetaNetX MNXR4400

12. acyl-carrier protein synthase, EC 2.7.8.7
   apoprotein + Coenzyme A -> acyl carrier protein + proton + adenosine 3,5-bismonophosphate(4-)  (cytosol)
   Genes: A199_RS09380
   MetaNetX MNXR81542

13. [acyl-carrier-protein] phosphodiesterase, EC 3.1.4.14
   acyl carrier protein + Water -> apoprotein + proton + Pantetheine 4-phosphate  (cytosol)
   Genes: A199_RS21770
   MetaNetX MNXR81549

Genes: A199_RS01355, A199_RS09380, A199_RS21770, 1181781.3.307_12.peg, 1181781.3.644.peg, 1181781.3.340.peg, 1181781.3.339.peg, 1181781.3.4943_7.peg, 1181781.3.4482.peg, A199_RS03680, 1181781.3.4477_15.peg